Reactions with no subsystem in Megamonas funiformis YIT 11815
Subsystem of EMBL GEMs Megamonas funiformis YIT 11815, a genome-scale metabolic model of Megamonas funiformis YIT 11815. It holds 12 reactions and 10 genes.

reaction | equation | compartment | EC | gene rule | PMID
ALCD3: Alcohol dehydrogenase (propanol) | Nicotinamide adenine dinucleotide + 1-Propanol <=> H+ + Nicotinamide adenine dinucleotide - reduced + Propanal | cytosol | 1.1.1.202 | WP_008539194.1 | -
CYSLY3: Cysteine lyase (nadph) | L-Cysteine + H+ + Nicotinamide adenine dinucleotide phosphate - reduced => L-Alanine + Hydrogen sulfide + Nicotinamide adenine dinucleotide phosphate | cytosol | - | WP_008538317.1 | -
Growth: Biomass reaction | 0.000215957 10-Formyltetrahydrofolate + 0.497466 L-Alanine + 0.000215957 S-Adenosyl-L-methionine + 0.286451 L-Arginine + 0.233442 L-Asparagine + 0.233442 L-Aspartate + 52.4155 ATP + 0.00504062 Calcium + 0.00504062 Chloride + 0.000557809 Coenzyme A + 9.68419e-05 Co2+ + 0.129292 CTP + 0.000686609 Cu2+ + 0.0886878 L-Cysteine + 0.0253397 DATP + 0.0261638 DCTP + 0.0261638 DGTP + 0.0253397 DTTP + 0.000215957 Flavin adenine dinucleotide oxidized + 0.00650293 Fe2+ + 0.00756142 Fe3+ + 0.254849 L-Glutamine + 0.254849 L-Glutamate + 0.59329 Glycine + 0.208303 GTP + 47.0666 H2O + 0.0917461 L-Histidine + 0.281354 L-Isoleucine + 0.189029 Potassium + 0.436303 L-Leucine + 0.332324 L-Lysine + 0.148832 L-Methionine + 0.00840103 Magnesium + 0.000215957 5,10-Methylenetetrahydrofolate + 0.000669178 Mn2+ + 9.68419e-05 Menaquinol 8 + 0.00177318 Nicotinamide adenine dinucleotide + 0.000432883 Nicotinamide adenine dinucleotide phosphate + 0.179414 L-Phenylalanine + 0.214074 L-Proline + 0.000215957 Pyridoxal 5'-phosphate + 0.000215957 Riboflavin + 0.208977 L-Serine + 0.004201 Sulfate + 0.000215957 5,6,7,8-Tetrahydrofolate + 0.000215957 Thiamine diphosphate + 0.245675 L-Threonine + 0.0550478 L-Tryptophan + 0.133541 L-Tyrosine + 0.0968419 Undecaprenyl-diphospho-N-acetylmuramoyl-(N-acetylglucosamine)-L-ala-D-glu-meso-2,6-diaminopimeloyl-D-ala-D-ala + 0.139553 UTP + 0.409798 L-Valine + 0.000330231 Zinc => 52.2462 ADP + 52.2462 H+ + 52.242 Phosphate + 0.749462 Diphosphate | cytosol | - | - | -
DAPNH4T: LL-diaminopimelate aminotransferase | LL-2,6-Diaminoheptanedioate + 2-Oxoglutarate => L-Glutamate + H+ + H2O + 2,3,4,5-Tetrahydrodipicolinate | cytosol | 2.6.1.83 | WP_008538459.1 | -
ICH: IMP cyclohydrolase | 5-Formamido-1-(5-phospho-D-ribosyl)imidazole-4-carboxamide => H2O + IMP | cytosol | 3.5.4.10 | WP_008537823.1 | -
KARA1i: Acetohydroxy acid isomeroreductase | (S)-2-Acetolactate + H+ + Nicotinamide adenine dinucleotide phosphate - reduced => (R)-2,3-Dihydroxy-3-methylbutanoate + Nicotinamide adenine dinucleotide phosphate | cytosol | 1.1.1.86 | WP_008537271.1 | -
PGK_1: Phosphoglycerate kinase | 3-Phospho-D-glyceroyl phosphate + ADP <=> 3-Phospho-D-glycerate + ATP | cytosol | - | WP_008537949.1 | -
PGM_1: Phosphoglycerate mutase | 3-Phospho-D-glycerate <=> D-Glycerate 2-phosphate | cytosol | 5.4.2.12 | WP_008537947.1 | -
CPPPGOAN2_1: Oxygen Independent coproporphyrinogen-III oxidase | 2 S-Adenosyl-L-methionine + Coproporphyrinogen III + 2 Nicotinamide adenine dinucleotide phosphate - reduced + 2 Ferredoxin (oxidized form 4:2) => 2 CO2 + 2 5'-Deoxyadenosine + 2 H+ + 2 L-Methionine + 2 Nicotinamide adenine dinucleotide phosphate + Protoporphyrinogen IX + 2 Ferredoxin (reduced form 4:2) | cytosol | - | WP_008539860.1 | -
FRNDPR2r_1: Ferredoxin : nadp reductase | H+ + Nicotinamide adenine dinucleotide - reduced + 2 Nicotinamide adenine dinucleotide phosphate + Ferredoxin (reduced form 4:2) => Nicotinamide adenine dinucleotide + 2 Nicotinamide adenine dinucleotide phosphate - reduced + Ferredoxin (oxidized form 4:2) | cytosol | - | WP_008539355.1 | -
POR_2: Pyruvate synthase | Coenzyme A + Pyruvate + Ferredoxin (oxidized form 4:2) <=> Acetyl-CoA + CO2 + H+ + Ferredoxin (reduced form 4:2) | cytosol | - | WP_039881326.1 | -
SULR3_1: Sulfite reductase (ferredoxin dependent) | 8 H+ + Sulfite + 3 Ferredoxin (reduced form 4:2) => 3 H2O + Hydrogen sulfide + 3 Ferredoxin (oxidized form 4:2) | cytosol | - | - | -